One subsystem of KBase model GCF_000831485.1, a genome-scale metabolic model of Streptococcus iniae: 8 reactions and 7 genes.
The model file names no subsystems; reactions are grouped by the subsystem or pathway that their identifiers have in BiGG, VMH, KEGG or MetaCyc, so a group may be only a fragment of its pathway.

reaction | equation | compartment | EC | gene rule | PMID
5,10-methylenetetrahydrofolate:NADP+ oxidoreductase | NADP + 5-10-Methylenetetrahydrofolate <-> NADPH + 5-10-Methenyltetrahydrofolate | cytosol | 1.5.1.5 | SI82_RS03025 | -
5,10-Methenyltetrahydrofolate 5-hydrolase(decyclizing) | H2O + 5-10-Methenyltetrahydrofolate <-> H+ + 10-Formyltetrahydrofolate | cytosol | 3.5.4.9 | (SI82_RS06480 and SI82_RS04760) or SI82_RS03025 | -
Formate:tetrahydrofolate ligase (ADP-forming) | ATP + Formate + Tetrahydrofolate <-> ADP + Phosphate + 10-Formyltetrahydrofolate | cytosol | 6.3.4.3 | SI82_RS06480 and SI82_RS04760 | -
5-Formiminotetrahydrofolate ammonia-lyase (cyclizing) | NH3 + 5-10-Methenyltetrahydrofolate -> 2 H+ + 5-Formiminotetrahydrofolate | cytosol | 4.3.1.4 | SI82_RS06485 | -
5-Formyltetrahydrofolate cyclo-ligase (ADP-forming) | ATP + 5-Formyltetrahydrofolate -> ADP + Phosphate + 5-10-Methenyltetrahydrofolate | cytosol | 6.3.3.2 | SI82_RS09360 | -
5,6,7,8-Tetrahydrofolate:NADP+ oxidoreductase | NADP + Tetrahydrofolate <-> NADPH + H+ + Dihydrofolate | cytosol | 1.5.1.3 | SI82_RS03590 and SI82_RS05465 | -
Dihydrofolate:NADP+ oxidoreductase | NADP + Dihydrofolate <-> NADPH + H+ + Folate | cytosol | 1.5.1.3 | SI82_RS03590 and SI82_RS05465 | -
5-methyltetrahydrofolate:NAD+ oxidoreductase | NADH + H+ + 5-10-Methylenetetrahydrofolate -> NAD + 5-Methyltetrahydrofolate | cytosol | 1.5.1.20 | - | -

Genes: SI82_RS03025, SI82_RS06480, SI82_RS04760, SI82_RS06485, SI82_RS09360, SI82_RS03590, SI82_RS05465

Subsystem: One carbon pool by folate